One subsystem of 1403336.3 (emmamglass/PATHGENN), a genome-scale metabolic model of Porphyromonas gingivalis AJW4: 6 reactions and 10 genes.
The model file names no subsystems; reactions are grouped by the subsystem or pathway that their identifiers have in BiGG, VMH, KEGG or MetaCyc, so a group may be only a fragment of its pathway.
Identifiers like mdv:C5Q96_00430 are KEGG genes, often of other species, which seem to stand in for this genome's matching genes.

1. Phenylalanine Transaminase, EC 2.6.1.1, 2.6.1.5, 2.6.1.57
   Phenylpyruvate + L-Glutamate <=> L-Phenylalanine + 2-Oxoglutarate  (cytosol)
   Genes: mdv:C5Q96_00430 or metz:METMT2_0222

2. Caffeoyl-CoA O-methyltransferase, EC 2.1.1.104
   Caffeoyl-CoA + S-Adenosyl-L-methionine <=> Feruloyl-CoA + S-Adenosyl-homocysteine + H+  (cytosol)
   Genes: pgn:PGN_0387

3. 3-Hydroxyadipyl-Coa Dehydrogenase, EC 1.1.1.157, 1.1.1.35
   (3S)-3-Hydroxyadipyl-CoA + NAD <=> 3-Oxoadipyl-CoA + NADH + H+  (cytosol)
   Genes: pgt:PGTDC60_1128

4. 2-phenylacetamide amidohydrolase, EC 3.5.1.4
   2-Phenylacetamide + H2O + H+ <=> NH3 + PACT  (cytosol)
   Genes: lagg:B0E33_10030

5. Phenylacetate-Coa Ligase, EC 6.2.1.30
   PACT + ATP + CoA => Phenylacetyl-CoA + PPi + AMP + 2 H+  (cytosol)
   Genes: dba:Dbac_1405 or dov:DSCO28_35770 or dwd:DSCW_47150 or pcag:NCTC12856_02051

6. Phenylacetyl-Coa:Oxygen Oxidoreductase (1,2-Epoxidizing), EC 1.14.13.149
   NADPH + O2 + H+ + Phenylacetyl-CoA => 2-(1,2-Epoxy-1,2-dihydrophenyl)acetyl-CoA + H2O + NADP  (cytosol)
   Genes: rti:DC20_18155

Genes: mdv:C5Q96_00430, metz:METMT2_0222, pgn:PGN_0387, dba:Dbac_1405, dov:DSCO28_35770, dwd:DSCW_47150, pcag:NCTC12856_02051, pgt:PGTDC60_1128, lagg:B0E33_10030, rti:DC20_18155

Subsystem: Phenylalanine metabolism